Transport in Thermobacillus composti KWC4
Subsystem of KBase model GCF_000227705.2, a genome-scale metabolic model of Thermobacillus composti KWC4. It holds 57 reactions and 71 genes.
The model file names no subsystems; reactions are grouped by the subsystem or pathway that their identifiers have in BiGG, VMH, KEGG or MetaCyc, so a group may be only a fragment of its pathway.

- H2O [cytosol] + ATP [cytosol] + L-methionine R-oxide [extracellular space] → ADP [cytosol] + Phosphate [cytosol] + H+ [cytosol] + L-methionine R-oxide [cytosol]. L-methionine R-oxide transport via ABC system, encoded by THECO_RS03855 and THECO_RS03850.
- H2O [cytosol] + ATP [cytosol] + Pb [cytosol] → ADP [cytosol] + Phosphate [cytosol] + H+ [cytosol] + Pb [extracellular space]. Lead (Pb+2) ABC transporter, encoded by THECO_RS00385 and THECO_RS14000 and THECO_RS08040.
- H2O [cytosol] + ATP [cytosol] + L-alanylglycine [extracellular space] → ADP [cytosol] + Phosphate [cytosol] + H+ [cytosol] + L-alanylglycine [cytosol]. oligopeptide-transporting ATPase (EC 3.6.3.23, 3.A.1.5.-), encoded by (THECO_RS00220 and THECO_RS02045) or THECO_RS00210 or THECO_RS00215 or (THECO_RS00200 and THECO_RS02135 and THECO_RS18575 and THECO_RS02030).
- H2O [cytosol] + ATP [cytosol] + ala-L-Thr-L [extracellular space] → ADP [cytosol] + Phosphate [cytosol] + H+ [cytosol] + ala-L-Thr-L [cytosol]. Dipeptide transport via ABC system (ala-thr) (EC 3.A.1.5.-), encoded by (THECO_RS00220 and THECO_RS02045) or THECO_RS00210 or THECO_RS00215 or (THECO_RS00200 and THECO_RS02135 and THECO_RS18575 and THECO_RS02030).
- PPi [cytosol] + H+ [cytosol] → PPi [extracellular space] + H+ [extracellular space]. phosphate ABC transporter permease protein, encoded by THECO_RS03250.
- H2O [cytosol] + ATP [cytosol] + ala-L-glu-L [extracellular space] → ADP [cytosol] + Phosphate [cytosol] + H+ [cytosol] + ala-L-glu-L [cytosol]. Dipeptide transport via ABC system (ala-glu) (EC 3.A.1.5.-), encoded by (THECO_RS00220 and THECO_RS02045) or THECO_RS00210 or THECO_RS00215 or (THECO_RS00200 and THECO_RS02135 and THECO_RS18575 and THECO_RS02030).
- H2O [cytosol] + ATP [cytosol] + LACT [extracellular space] → ADP [cytosol] + Phosphate [cytosol] + H+ [cytosol] + LACT [cytosol]. ATP phosphohydrolase (disaccharide-importing) (EC 3.6.3.18), encoded by THECO_RS16320 and THECO_RS08065 and THECO_RS06105 and THECO_RS02620 and THECO_RS06100 and THECO_RS08075 and THECO_RS16315 and THECO_RS08070 and THECO_RS16325.
- H2O [cytosol] + ATP [cytosol] + Cys-Gly [extracellular space] → ADP [cytosol] + Phosphate [cytosol] + H+ [cytosol] + Cys-Gly [cytosol]. oligopeptide-transporting ATPase (EC 3.6.3.23, 3.A.1.5.-), encoded by (THECO_RS00220 and THECO_RS02045) or THECO_RS00210 or THECO_RS00215 or (THECO_RS00200 and THECO_RS02135 and THECO_RS18575 and THECO_RS02030).
- NH3 [extracellular space] ⇌ NH3 [cytosol]. Ammonia transport via diffusion, encoded by THECO_RS06985.
- H2O [cytosol] + ATP [cytosol] + hexanesulfonate [extracellular space] → ADP [cytosol] + Phosphate [cytosol] + H+ [cytosol] + hexanesulfonate [cytosol]. hexanesulfonate transport via ABC system, encoded by THECO_RS05135 and THECO_RS05110 and THECO_RS05105 and THECO_RS05115.
- H2O [cytosol] + ATP [cytosol] + Gly-Met [extracellular space] → ADP [cytosol] + Phosphate [cytosol] + H+ [cytosol] + Gly-Met [cytosol]. oligopeptide-transporting ATPase (EC 3.6.3.23, 3.A.1.5.-), encoded by (THECO_RS00220 and THECO_RS02045) or THECO_RS00210 or THECO_RS00215 or (THECO_RS00200 and THECO_RS02135 and THECO_RS18575 and THECO_RS02030).
- 0.5 O2 [cytosol] + 2.5 H+ [cytosol] + Ubiquinol-8 [cytosol] → H2O [cytosol] + 2.5 H+ [extracellular space] + Ubiquinone-8 [cytosol]. cytochrome oxidase bo3 (ubiquinol-8: 2.5 protons), encoded by (THECO_RS14030 and THECO_RS04335 and THECO_RS14035 and THECO_RS04330) or THECO_RS13230 or (THECO_RS13635 and THECO_RS14025 and THECO_RS14020 and THECO_RS04320).
- H2O [cytosol] + ATP [cytosol] + ala-L-asp-L [extracellular space] → ADP [cytosol] + Phosphate [cytosol] + H+ [cytosol] + ala-L-asp-L [cytosol]. oligopeptide-transporting ATPase (EC 3.6.3.23, 3.A.1.5.-), encoded by (THECO_RS00220 and THECO_RS02045) or THECO_RS00210 or THECO_RS00215 or (THECO_RS00200 and THECO_RS02135 and THECO_RS18575 and THECO_RS02030).
- H2O [cytosol] + ATP [cytosol] + Gly-Phe [extracellular space] → ADP [cytosol] + Phosphate [cytosol] + H+ [cytosol] + Gly-Phe [cytosol]. Gly-Phe ABC transporters (EC 3.A.1.5.-), encoded by (THECO_RS00220 and THECO_RS02045) or THECO_RS00210 or THECO_RS00215 or (THECO_RS00200 and THECO_RS02135 and THECO_RS18575 and THECO_RS02030).
- H2O [cytosol] + ATP [cytosol] + Ferrichrome [extracellular space] → ADP [cytosol] + Phosphate [cytosol] + H+ [cytosol] + Ferrichrome [cytosol]. ferrichrome transport via ABC system, encoded by THECO_RS00170.
- H2O [cytosol] + ATP [cytosol] + Butyro-betaine [extracellular space] → ADP [cytosol] + Phosphate [cytosol] + H+ [cytosol] + Butyro-betaine [cytosol]. Butyro-betaine ABC transport, encoded by THECO_RS07990 and THECO_RS07995.
- H2O [cytosol] + ATP [cytosol] + Gly-Cys [extracellular space] → ADP [cytosol] + Phosphate [cytosol] + H+ [cytosol] + Gly-Cys [cytosol]. Gly-Cys ABC transporters (EC 3.A.1.5.-), encoded by (THECO_RS00220 and THECO_RS02045) or THECO_RS00210 or THECO_RS00215 or (THECO_RS00200 and THECO_RS02135 and THECO_RS18575 and THECO_RS02030).
- H2O [cytosol] + ATP [cytosol] + Gly-Gln [extracellular space] → ADP [cytosol] + Phosphate [cytosol] + H+ [cytosol] + Gly-Gln [cytosol]. oligopeptide-transporting ATPase (EC 3.6.3.23, 3.A.1.5.-), encoded by (THECO_RS00220 and THECO_RS02045) or THECO_RS00210 or THECO_RS00215 or (THECO_RS00200 and THECO_RS02135 and THECO_RS18575 and THECO_RS02030).
- H2O [cytosol] + ATP [cytosol] + Vitamin B12r [extracellular space] → ADP [cytosol] + Phosphate [cytosol] + H+ [cytosol] + Vitamin B12r [cytosol]. ATP phosphohydrolase (vitamin B12-importing) (EC 3.6.3.33), encoded by THECO_RS07680 and THECO_RS07685.
- H2O [cytosol] + ATP [cytosol] + Thyminose [extracellular space] → ADP [cytosol] + Phosphate [cytosol] + H+ [cytosol] + Thyminose [cytosol]. monosaccharide-transporting ATPase (EC 3.6.3.17), encoded by THECO_RS16095 and THECO_RS06195 and THECO_RS12615 and THECO_RS06180 and THECO_RS06190 and THECO_RS00295 and THECO_RS16100 and THECO_RS14535 and THECO_RS14530.
- Arsenate [cytosol] → Arsenate [extracellular space]. Arsenate transporter, encoded by THECO_RS08775.
- Phosphate [cytosol] + H+ [cytosol] → Phosphate [extracellular space] + H+ [extracellular space]. Inorganic phosphate transporter (EC 2.A.20.-.-), encoded by THECO_RS03250.
- Zn2+ [cytosol] + H+ [extracellular space] + K+ [extracellular space] ⇌ Zn2+ [extracellular space] + H+ [cytosol] + K+ [cytosol]. ZN2t4, encoded by THECO_RS08020.
- H2O [cytosol] + ATP [cytosol] + Gly-Tyr [extracellular space] → ADP [cytosol] + Phosphate [cytosol] + H+ [cytosol] + Gly-Tyr [cytosol]. Gly-Try ABC transporters (EC 3.A.1.5.-), encoded by (THECO_RS00220 and THECO_RS02045) or THECO_RS00210 or THECO_RS00215 or (THECO_RS00200 and THECO_RS02135 and THECO_RS18575 and THECO_RS02030).
- H+ [cytosol] + Na+ [extracellular space] ⇌ H+ [extracellular space] + Na+ [cytosol]. Proton sodium antiport, encoded by THECO_RS06685 or THECO_RS16870 or THECO_RS16870.
- Co2+ [cytosol] ⇌ Co2+ [extracellular space]. cobalt transport in/out via permease (no H+), encoded by THECO_RS13190.
- H2O [cytosol] + ATP [cytosol] + ARSENOBETAINE [extracellular space] → ADP [cytosol] + Phosphate [cytosol] + H+ [cytosol] + ARSENOBETAINE [cytosol]. arsenobetaine transport in via ABC system, encoded by THECO_RS07990 and THECO_RS07995.
- H2O [cytosol] + ATP [cytosol] + L-Methionine S-oxide [extracellular space] → ADP [cytosol] + Phosphate [cytosol] + H+ [cytosol] + L-Methionine S-oxide [cytosol]. L-methionine S-oxide transport via ABC system, encoded by THECO_RS03855 and THECO_RS03850.
- H2O [cytosol] + ATP [cytosol] + Ala-Leu [extracellular space] → ADP [cytosol] + Phosphate [cytosol] + H+ [cytosol] + Ala-Leu [cytosol]. oligopeptide-transporting ATPase (EC 3.6.3.23, 3.A.1.5.-), encoded by (THECO_RS00220 and THECO_RS02045) or THECO_RS00210 or THECO_RS00215 or (THECO_RS00200 and THECO_RS02135 and THECO_RS18575 and THECO_RS02030).
- H+ [extracellular space] + K+ [extracellular space] + Cd2+ [cytosol] ⇌ H+ [cytosol] + K+ [cytosol] + Cd2+ [extracellular space]. cadminum transport out via antiport, encoded by THECO_RS08020.
- H2O [cytosol] + ATP [cytosol] + L-Cysteate [extracellular space] → ADP [cytosol] + Phosphate [cytosol] + H+ [cytosol] + L-Cysteate [cytosol]. cysteate transport via ABC system, encoded by THECO_RS05135 and THECO_RS05110 and THECO_RS05105 and THECO_RS05115.
- H2O [cytosol] + ATP [cytosol] + gly-asp-L [extracellular space] → ADP [cytosol] + Phosphate [cytosol] + H+ [cytosol] + gly-asp-L [cytosol]. oligopeptide-transporting ATPase (EC 3.6.3.23), encoded by (THECO_RS00220 and THECO_RS02045) or THECO_RS00210 or THECO_RS00215 or (THECO_RS00200 and THECO_RS02135 and THECO_RS18575 and THECO_RS02030).
- H2O [cytosol] + ATP [cytosol] + MOPS [extracellular space] → ADP [cytosol] + Phosphate [cytosol] + H+ [cytosol] + MOPS [cytosol]. MOPS transport via ABC system, encoded by THECO_RS05135 and THECO_RS05110 and THECO_RS05105 and THECO_RS05115.
- H+ [extracellular space] + HYXN [extracellular space] ⇌ H+ [cytosol] + HYXN [cytosol]. Hypoxanthine ion-coupled transport, encoded by THECO_RS15260.
- H2O [cytosol] + ATP [cytosol] + gly-pro-L [extracellular space] → ADP [cytosol] + Phosphate [cytosol] + H+ [cytosol] + gly-pro-L [cytosol]. Dipeptide transport via ABC system (gly-pro-L) (EC 3.A.1.5.-), encoded by (THECO_RS00220 and THECO_RS02045) or THECO_RS00210 or THECO_RS00215 or (THECO_RS00200 and THECO_RS02135 and THECO_RS18575 and THECO_RS02030).
- Sulfate [extracellular space] + H+ [extracellular space] ⇌ Sulfate [cytosol] + H+ [cytosol]. sulfate transport in via proton symport (EC 2.A.53.-.-), encoded by THECO_RS00030.
- H2O [cytosol] + ATP [cytosol] + D-Ribose [cytosol] → ADP [cytosol] + Phosphate [cytosol] + H+ [cytosol] + D-Ribose [extracellular space]. D-ribose transport out via ABC system (EC 3.A.1.2.-), encoded by THECO_RS16095 and THECO_RS06195 and THECO_RS12615 and THECO_RS14535 and THECO_RS06190 and THECO_RS00295 and THECO_RS16100 and THECO_RS06180 and THECO_RS14530.
- H2O [cytosol] + ATP [cytosol] + Gly-Leu [extracellular space] → ADP [cytosol] + Phosphate [cytosol] + H+ [cytosol] + Gly-Leu [cytosol]. Gly-Leu ABC transporters (EC 3.A.1.5.-), encoded by (THECO_RS00220 and THECO_RS02045) or THECO_RS00210 or THECO_RS00215 or (THECO_RS00200 and THECO_RS02135 and THECO_RS18575 and THECO_RS02030).
- H2O [cytosol] + ATP [cytosol] + BIOT [extracellular space] → ADP [cytosol] + Phosphate [cytosol] + H+ [cytosol] + BIOT [cytosol]. Biotin ABC transporter, encoded by THECO_RS09810.
- H2O [cytosol] + ATP [cytosol] + Mn2+ [extracellular space] → ADP [cytosol] + Phosphate [cytosol] + Mn2+ [cytosol] + H+ [cytosol]. ABC-type manganese permease complex (EC 3.6.3.35, 3.A.1.15.-, 7.2.2.c), encoded by THECO_RS14470 and THECO_RS14480 and THECO_RS14475 and THECO_RS14485.
- O2 [extracellular space] ⇌ O2 [cytosol]. O2 transport via diffusion, no gene assigned.
- H2O [cytosol] + ATP [cytosol] + Vitamin B12 [extracellular space] → ADP [cytosol] + Phosphate [cytosol] + H+ [cytosol] + Vitamin B12 [cytosol]. Vitamin ABC transport, encoded by THECO_RS07680 and THECO_RS07685.
- H2O [cytosol] + ATP [cytosol] + gly-glu-L [extracellular space] → ADP [cytosol] + Phosphate [cytosol] + H+ [cytosol] + gly-glu-L [cytosol]. Dipeptide transport via ABC system (gly-glu), encoded by (THECO_RS00220 and THECO_RS02045) or THECO_RS00210 or THECO_RS00215 or (THECO_RS00200 and THECO_RS02135 and THECO_RS18575 and THECO_RS02030).
- H2O [cytosol] + ATP [cytosol] + Ala-Gln [extracellular space] → ADP [cytosol] + Phosphate [cytosol] + H+ [cytosol] + Ala-Gln [cytosol]. oligopeptide-transporting ATPase (EC 3.6.3.23, 3.A.1.5.-), encoded by (THECO_RS00220 and THECO_RS02045) or THECO_RS00210 or THECO_RS00215 or (THECO_RS00200 and THECO_RS02135 and THECO_RS18575 and THECO_RS02030).
- H+ [extracellular space] + Uracil [extracellular space] ⇌ H+ [cytosol] + Uracil [cytosol]. Uracil permease (EC 2.A.40.-.-), encoded by THECO_RS08120.
- H2O [cytosol] + ATP [cytosol] + met-L-ala-L [extracellular space] → ADP [cytosol] + Phosphate [cytosol] + H+ [cytosol] + met-L-ala-L [cytosol]. Dipeptide transport via ABC system (met-ala) (EC 3.A.1.5.-), encoded by (THECO_RS00220 and THECO_RS02045) or THECO_RS00210 or THECO_RS00215 or (THECO_RS00200 and THECO_RS02135 and THECO_RS18575 and THECO_RS02030).
- H2O [cytosol] + ATP [cytosol] + gly-asn-L [extracellular space] → ADP [cytosol] + Phosphate [cytosol] + H+ [cytosol] + gly-asn-L [cytosol]. Dipeptide transport via ABC system (gly-asn) (EC 3.A.1.5.-), encoded by (THECO_RS00220 and THECO_RS02045) or THECO_RS00210 or THECO_RS00215 or (THECO_RS00200 and THECO_RS02135 and THECO_RS18575 and THECO_RS02030).
- H2O [cytosol] + ATP [cytosol] + Ala-His [extracellular space] → ADP [cytosol] + Phosphate [cytosol] + H+ [cytosol] + Ala-His [cytosol]. oligopeptide-transporting ATPase (EC 3.6.3.23, 3.A.1.5.-), encoded by (THECO_RS00220 and THECO_RS02045) or THECO_RS00210 or THECO_RS00215 or (THECO_RS00200 and THECO_RS02135 and THECO_RS18575 and THECO_RS02030).
- CO2 [extracellular space] ⇌ CO2 [cytosol]. CO2 transporter via diffusion, no gene assigned.
- 4-Hydroxy-benzylalcohol [cytosol] → 4-Hydroxy-benzylalcohol [extracellular space]. transport of 4-hydroxybenzyl alcohol [extraorganism-cytosol](passive), no gene assigned.
- Cl- [extracellular space] → Cl- [cytosol]. chlorideion transport out via diffusion, no gene assigned.
- H2O [cytosol] + ATP [cytosol] + Cu2+ [extracellular space] → ADP [cytosol] + Phosphate [cytosol] + Cu2+ [cytosol] + H+ [cytosol]. Copper transport via ABC system, encoded by THECO_RS00385 and THECO_RS14000 and THECO_RS08040.
- H2O [cytosol] + ATP [cytosol] + Cu2+ [cytosol] → ADP [cytosol] + Phosphate [cytosol] + Cu2+ [extracellular space] + H+ [cytosol]. Copper-transporting ATPase (EC 3.6.3.-, 3.6.3.4, 3.A.3.-.-), encoded by THECO_RS00385 and THECO_RS14000 and THECO_RS08040.
- H2O [cytosol] + ATP [cytosol] + Mg [extracellular space] → ADP [cytosol] + Phosphate [cytosol] + H+ [cytosol] + Mg [cytosol]. Mg2+-importing ATPase (EC 3.6.3.2, 7.2.2.m), no gene assigned.
- Mg [cytosol] ⇌ Mg [extracellular space]. magnesium transport in/out via permease (no H+) (EC 1.A.35.-.-), encoded by THECO_RS13190.
- 0.5 O2 [cytosol] + 6 H+ [cytosol] + 2 Cytochrome c2+ [cytosol] ⇌ H2O [cytosol] + 4 H+ [extracellular space] + 2 Cytochrome c3+ [cytosol]. cytochrome-c oxidase (H+/e- = 2) (EC 1.9.3.1), encoded by THECO_RS02650 and THECO_RS02640 and THECO_RS02655 and THECO_RS02645.
- H+ [cytosol] + 2 Cytochrome c3+ [cytosol] + mql7 [cytosol] ⇌ 3 H+ [extracellular space] + 2 Cytochrome c2+ [cytosol] + Menaquinone 7 [cytosol]. cytochrome-c reductase (menaquinol 7: 3 protons) (EC 1.10.2.2), encoded by THECO_RS08960 and THECO_RS08955 and THECO_RS08950.